KBase model GCF_000800475.2: Pentose and glucuronate interconversions
Organism: Bifidobacterium pseudolongum PV8-2
8 reactions and 7 genes.
The model file names no subsystems; reactions are grouped by the subsystem or pathway that their identifiers have in BiGG, VMH, KEGG or MetaCyc, so a group may be only a fragment of its pathway.

1. ATP:D-ribulose 5-phosphotransferase, EC 2.7.1.16, 2.7.1.47
   ATP + D-Ribulose <-> ADP + H+ + D-Ribulose5-phosphate  (cytosol)
   Genes: AH67_RS00295

2. D-xylose aldose-ketose-isomerase, EC 5.3.1.5
   Xylose <-> D-Lyxulose  (cytosol)
   Genes: AH67_RS02745

3. ATP:D-xylulose 5-phosphotransferase, EC 2.7.1.17
   ATP + D-Lyxulose <-> ADP + H+ + D-Xylulose5-phosphate  (cytosol)
   Genes: AH67_RS02795

4. L-ribulose-5-phosphate 4-epimerase, EC 5.1.3.4
   L-ribulose-5-phosphate <-> D-Xylulose5-phosphate  (cytosol)
   Genes: AH67_RS00300

5. UTP:alpha-D-glucose-1-phosphate uridylyltransferase, EC 2.7.7.9
   UTP + Glucose-1-phosphate <-> PPi + UDP-glucose  (cytosol)
   Genes: AH67_RS04250

6. L-Arabitol:NADP+ 1-oxidoreductase, EC 1.1.1.21
   NADP + L-Lyxitol <-> NADPH + H+ + L-Arabinose  (cytosol)
   Genes: AH67_RS03670

7. L-Arabinose aldose-ketose-isomerase, EC 5.3.1.4
   L-Arabinose <-> L-Ribulose  (cytosol)
   Genes: AH67_RS00305

8. ATP:L-ribulose 5-phosphotransferase, EC 2.7.1.16
   ATP + L-Ribulose <-> ADP + H+ + L-ribulose-5-phosphate  (cytosol)
   Genes: AH67_RS00295